AAA027L17 (celawson87/reverseEcology): Valine, leucine and isoleucine degradation
Organism: an organism or community that the file does not name
12 reactions and 11 genes.
The model file names no subsystems; reactions are grouped by the subsystem or pathway that their identifiers have in BiGG, VMH, KEGG or MetaCyc, so a group may be only a fragment of its pathway.

reaction | equation | compartment | EC | gene rule | PMID
(S)-3-Hydroxyisobutyryl-CoA hydro-lyase | H2O + Methacrylyl-CoA <=> (S)-3-Hydroxyisobutyryl-CoA | cytosol | 4.2.1.17 | AAA027L17_CDS_1835 or AAA027L17_CDS_1289 | -
(2S,3S)-3-hydroxy-2-methylbutanoyl-CoA:NAD+ oxidoreductase | NAD + 2-methyl-3-hydroxy-butyryl-CoA <=> NADH + H+ + 2-Methylacetoacetyl-CoA | cytosol | 1.1.1.178, 1.1.1.35 | unknown gene and AAA027L17_CDS_1090 | -
Propanoyl-CoA:acetyl-CoA C-acyltransferase | Acetyl-CoA + Propionyl-CoA <=> CoA + 2-Methylacetoacetyl-CoA | cytosol | 2.3.1.16, 2.3.1.9 | AAA027L17_CDS_1997 or AAA027L17_CDS_1960 or AAA027L17_CDS_1646 or AAA027L17_CDS_1480 | -
L-Leucine:2-oxoglutarate aminotransferase | 2-Oxoglutarate + L-Leucine <=> L-Glutamate + 4MOP | cytosol | 2.6.1.42, 2.6.1.6, 2.6.1.67 | AAA027L17_CDS_1439 | -
L-Isoleucine:2-oxoglutarate aminotransferase | 2-Oxoglutarate + L-Isoleucine <=> L-Glutamate + 3MOP | cytosol | 2.6.1.42 | AAA027L17_CDS_1439 | -
L-Valine:2-oxoglutarate aminotransferase | 2-Oxoglutarate + L-Valine <=> L-Glutamate + 3-Methyl-2-oxobutanoate | cytosol | 2.6.1.42, 2.6.1.6 | AAA027L17_CDS_1439 | -
3-methylbutanoyl-CoA:enzyme N6-(dihydrolipoyl)lysine | Dihydrolipoamide + Isovaleryl-CoA <=> CoA + S-(3-Methylbutanoyl)-dihydrolipoamide-E | cytosol | 2.3.1.168 | AAA027L17_CDS_1722 | -
2 Methyl 3 oxopropanoyl CoA CoA carbonylmutase | L-methylmalonyl-CoA <=> Succinyl-CoA | cytosol | 5.4.99.2 | AAA027L17_CDS_1466 | -
(S)-2-methylbutanoyl-CoA:enzyme N6-(dihydrolipoyl)lysine | Dihydrolipoamide + 2-Methylbutyryl-CoA <=> CoA + S-(2-Methylbutanoyl)-dihydrolipoamide-E | cytosol | 2.3.1.168 | AAA027L17_CDS_1722 | -
(2S,3S)-3-Hydroxy-2-methylbutanoyl-CoA hydro-liase | 2-methyl-3-hydroxy-butyryl-CoA <=> H2O + Tiglyl-CoA | cytosol | 4.2.1.17 | AAA027L17_CDS_1835 or AAA027L17_CDS_1289 | -
2-methylpropanoyl-CoA:enzyme N6-(dihydrolipoyl)lysine | Dihydrolipoamide + Isobutyryl-CoA <=> CoA + S-(2-Methylpropionyl)-dihydrolipoamide | cytosol | 2.3.1.168 | AAA027L17_CDS_1722 | -
2 Methyl 3 oxopropanoyl CoA 2 epimerase | L-methylmalonyl-CoA <=> D-methylmalonyl-CoA | cytosol | 5.1.99.1 | AAA027L17_CDS_1958 | -